Rhodopseudomonas palustris CGA009 SEED model (ModelSEED/ProjectNotebooks): genome-scale metabolic model of Rhodopseudomonas palustris CGA009
File Rhodopseudomonas palustris CGA009.xml in the GitHub repository ModelSEED/ProjectNotebooks.

The model has 1291 reactions, 1171 metabolites and 830 genes. Metabolites by compartment: cytosol 1016, extracellular 155.

Subsystems (reactions, genes):
- Reactions with no subsystem: 659, 414
- Exchange and demand reactions: 78, 0
- Fatty Acid Biosynthesis FASII: 40, 20
- Coenzyme B12 biosynthesis: 25, 17
- pyrimidine conversions: 23, 12
- Methionine Biosynthesis: 21, 24
- Purine conversions: 18, 12
- TCA Cycle: 16, 21
- Folate Biosynthesis: 16, 9
- Branched-Chain Amino Acid Biosynthesis: 14, 14
- De Novo Purine Biosynthesis: 11, 15
- Heme and Siroheme Biosynthesis: 11, 11
- KDO2-Lipid A biosynthesis: 10, 9
- Arginine Biosynthesis: 9, 9
- Pyridoxin (Vitamin B6) Biosynthesis: 9, 6
- Mevalonate Branch of Isoprenoid Biosynthesis: 9, 7
- Leucine Degradation and HMG-CoA Metabolism: 9, 13
- Tryptophan synthesis: 9, 7
- Coenzyme A Biosynthesis: 9, 10
- Chlorophyll Biosynthesis: 8, 10
- Isoleucine degradation: 8, 29
- NAD and NADP cofactor biosynthesis global: 8, 7
- Valine degradation: 8, 23
- Riboflavin, FMN and FAD metabolism: 8, 6
- Histidine Biosynthesis: 8, 10
- n-Phenylalkanoic acid degradation: 8, 14
- Lysine Biosynthesis DAP Pathway: 8, 11
- Common Pathway For Synthesis of Aromatic Compounds (DAHP synthase to chorismate): 7, 11
- Aromatic amino acid degradation: 7, 7
- Cobalamin synthesis: 7, 11
- Ubiquinone Biosynthesis: 7, 9
- Glycolysis and Gluconeogenesis: 6, 6
- Inorganic Sulfur Assimilation: 6, 5
- Glycerol and Glycerol-3-phosphate Uptake and Utilization: 6, 4
- Formaldehyde assimilation: Ribulose monophosphate pathway: 6, 6
- Thiamin biosynthesis: 6, 5
- Pentose phosphate pathway: 5, 5
- Pyruvate metabolism II: acetyl-CoA, acetogenesis from pyruvate: 5, 7
- Methylcitrate cycle: 5, 6
- Pterin biosynthesis: 5, 2
- Glutamine, Glutamate, Aspartate and Asparagine Biosynthesis: 5, 8
- Glycolate, glyoxylate interconversions: 5, 2
- Pyruvate metabolism I: anaplerotic reactions, PEP: 5, 5
- LOS core oligosaccharide biosynthesis: 5, 4
- Phenylalanine and Tyrosine Branches from Chorismate: 5, 2
- dTDP-rhamnose synthesis: 4, 7
- Proline Synthesis: 4, 3
- Biotin biosynthesis: 4, 4
- Threonine and Homoserine Biosynthesis: 4, 4
- MLST: 4, 4
- Fermentations: Mixed acid: 3, 3
- Acetyl-CoA fermentation to Butyrate: 3, 4
- Methionine Salvage: 3, 3
- Sialic Acid Metabolism: 3, 3
- Butanol Biosynthesis: 3, 17
- Trehalose Biosynthesis: 3, 3
- Inositol catabolism: 3, 2
- Polyamine Metabolism: 3, 3
- Calvin-Benson cycle: 3, 6
- Isoprenoid Biosynthesis: 3, 3
- Serine Biosynthesis: 3, 6
- Proline, 4-hydroxyproline uptake and utilization: 3, 1
- Catechol branch of beta-ketoadipate pathway: 3, 4
- Protocatechuate branch of beta-ketoadipate pathway: 2, 3
- Arginine and Ornithine Degradation: 2, 2
- Methylglyoxal Metabolism: 2, 3
- Pyrimidine utilization: 2, 1
- Glycine cleavage system: 2, 3
- Protection from Reactive Oxygen Species: 2, 3
- Fermentations: Lactate: 2, 1
- Glyoxylate bypass: 2, 2
- Choline and Betaine Uptake and Betaine Biosynthesis: 2, 1
- Alanine biosynthesis: 2, 3
- Sucrose Metabolism: 2, 2
- D-ribose utilization: 2, 2
- Carotenoids: 2, 1
- One-carbon metabolism by tetrahydropterines: 2, 2
- Mannose Metabolism: 2, 2
- D-galactarate, D-glucarate and D-glycerate catabolism: 2, 2
- Glutathione synthesis: 2, 2
- Glycerolipid and Glycerophospholipid Metabolism in Bacteria: 2, 3
- Entner-Doudoroff Pathway: 2, 2
- Methicillin resistance in Staphylococci: 1, 1
- Lysine degradation: 1, 1
- D-Tagatose and Galactitol Utilization: 1, 1
- Fructose utilization: 1, 1
- Xylose utilization: 1, 1
- Protein Acetylation and Deacetylation in Bacteria: 1, 3
- Di-Inositol-Phosphate biosynthesis: 1, 1
- Menaquinone and Phylloquinone Biosynthesis: 1, 2
- Respiratory dehydrogenases 1: 1, 1
- Lipid A-Ara4N pathway ( Polymyxin resistance ): 1, 1
- Glu-tRNA(Gln) transamidation: 1, 1
- Chorismate Synthesis: 1, 1
- tRNA modification Archaea Henri: 1, 1
- Propionyl-CoA to Succinyl-CoA Module: 1, 2
- Teichoic and lipoteichoic acids biosynthesis: 1, 1
- Pyruvate Alanine Serine Interconversions: 1, 1
- Nudix proteins (nucleoside triphosphate hydrolases): 1, 2
- Threonine anaerobic catabolism gene cluster: 1, 1
- N-linked Glycosylation in Bacteria: 1, 2
- Urea decomposition: 1, 2
- Fructooligosaccharides(FOS) and Raffinose Utilization: 1, 1
- Phenylalanine synthesis: 1, 1
- D-gluconate and ketogluconates metabolism: 1, 1
- Serine-glyoxylate cycle: 1, 1
- Propanediol utilization: 1, 1
- Ethanolamine utilization: 1, 2
- tRNA processing: 1, 5
- Terminal cytochrome C oxidases: 1, 7
- Deoxyribose and Deoxynucleoside Catabolism: 1, 1
- Transport of Nickel and Cobalt: 1, 3
- Glyoxylate Synthesis: 1, 1

Biomass reaction Biomass: 40 H2O + 40 ATP + 3.43312e-06 NAD + 3.06711e-06 NADP + 2.97477e-06 CoA + 1.29132e-05 PPi + 2.90259e-06 FAD + 9.23873e-06 Pyridoxal phosphate + 5.69606e-06 S-Adenosyl-L-methionine + 6.56858e-06 AMP + 3.70151e-06 Heme + 4.13223e-05 Mn2+ + 5.15358e-06 GDP + 3.4965e-05 Zn2+ + 4.37063e-06 GTP + 7.42721e-06 GSH + 7.05816e-06 CMP + 2.36742e-05 Sulfate + 4.73485e-06 CTP + 5.37288e-06 TPP + 3.6075e-05 Cu2+ + 5.68182e-05 Ca2+ + 5.13031e-06 Tetrahydrofolate + 5.66765e-06 CDP + 6.49351e-05 Cl- + 2.52525e-05 Putrescine + 6.27825e-06 GMP + 3.85208e-05 Co2+ + 1.43935e-06 Calomide + 4.82532e-06 10-Formyltetrahydrofolate + 5.82751e-05 K+ + 6.04449e-06 Riboflavin + 9.4697e-05 Mg + 1.53563e-05 Spermidine + 4.97315e-06 5-Methyltetrahydrofolate + 2.503e-06 Siroheme + 6.76407e-05 Bactoprenyl diphosphate + 4.05844e-05 Fe2+ + 4.05844e-05 fe3 + 0.025 DNA + 0.05 mRNA + 0.5 Protein + 6.36618e-06 ACP + 1.49844e-05 core oligosaccharide lipid A + 3.34672e-05 phosphatidylethanolamine dioctadecanoyl + 3.13048e-06 Ubiquinone-8 + 3.15338e-05 Peptidoglycan polymer (n subunits) + 3.47705e-05 Diisoheptadecanoylphosphatidylethanolamine + 3.47705e-05 Dianteisoheptadecanoylphosphatidylethanolamine => 40 ADP + 40 Phosphate + 40 H+ + 1.43935e-06 Dimethylbenzimidazole + 1.43935e-06 Cobinamide + Biomass + 6.36618e-06 apo-ACP + 3.15338e-05 Peptidoglycan polymer (n-1 subunits)